Degradation of aromatic compounds - Actinobacillus indolicus
KEGG pathway aio01220
Organism: Actinobacillus indolicus (Prokaryotes > Bacteria > other Gammaproteobacteria > Actinobacillus)
The steps and any description are KEGG's general ones. This genome's genes are matched to them by orthology.
Class: Pathway map

Reactions:
- Acetaldehyde => Acetyl-CoA. Acetaldehyde + CoA + NAD+ <=> Acetyl-CoA + NADH + H+ (R00228, EC 1.2.1.10). Catalysed by acetaldehyde dehydrogenase / alcohol dehydrogenase: adhE (EXH44_06530).
- Phenol => 4-Hydroxybenzoate. 4-Hydroxybenzoate <=> Phenol + CO2 (R01238, EC 4.1.1.61). Catalysed by flavin prenyltransferase: EXH44_10170.
- 4-Hydroxyphenylacetate => 3,4-Dihydroxyphenylacetate. 4-Hydroxyphenylacetate + Oxygen + NADH + H+ <=> 3,4-Dihydroxyphenylacetate + NAD+ + H2O (R02698, EC 1.14.14.9). Catalysed by flavin reductase (NADH): hpaC (EXH44_07625).
- 1-Hydroxymethylnaphthalene => 1-Naphthaldehyde. 1-Hydroxymethylnaphthalene + NAD+ <=> 1-Naphthaldehyde + NADH + H+ (R06917, EC 1.1.1.1). Catalysed by acetaldehyde dehydrogenase / alcohol dehydrogenase: adhE.
- (2-Naphthyl)methanol => 2-Naphthaldehyde. (2-Naphthyl)methanol + NAD+ <=> 2-Naphthaldehyde + NADH + H+ (R06927, EC 1.1.1.1). Catalysed by acetaldehyde dehydrogenase / alcohol dehydrogenase: adhE.
